One subsystem of KBase model GCF_000732925.1, a genome-scale metabolic model of Amycolatopsis japonica: 6 reactions and 13 genes.
The model file names no subsystems; reactions are grouped by the subsystem or pathway that their identifiers have in BiGG, VMH, KEGG or MetaCyc, so a group may be only a fragment of its pathway.

reaction | equation | compartment | EC | gene rule | PMID
(S)-3-Hydroxybutanoyl-CoA:NADP+ oxidoreductase | NADP + (S)-3-Hydroxybutyryl-CoA ⇌ NADPH + H+ + Acetoacetyl-CoA | cytosol | 1.1.1.157 | AJAP_RS06290 and AJAP_RS39975 | -
Catechol:oxygen 1,2-oxidoreductase(decyclizing) | O2 + Catechol → 2 H+ + cis,cis-Muconate | cytosol | 1.13.11.1 | catA | -
Protocatechuate:oxygen 3,4-oxidoreductase (decyclizing) | O2 + Protocatechuate → 2 H+ + 3-Carboxy-cis,cis-muconate | cytosol | 1.13.11.3 | pcaG or pcaH | -
2-Carboxy-2,5-dihydro-5-oxofuran-2-acetate lyase (decyclizing) | 4-Carboxymuconolactone ⇌ H+ + 3-Carboxy-cis,cis-muconate | cytosol | 5.5.1.2 | pcaB | -
4-Carboxymuconolactone carboxy-lyase | H+ + 4-Carboxymuconolactone → CO2 + 3-oxoadipate-enol-lactone | cytosol | 4.1.1.44 | pcaC and AJAP_RS03475 | -
4-Carboxymethylbut-3-en-4-olide enol-lactonohydrolase | H2O + 3-oxoadipate-enol-lactone → H+ + 3-Oxoadipate | cytosol | 3.1.1.24 | AJAP_RS28400 and AJAP_RS14750 and pcaD and AJAP_RS15145 and AJAP_RS21695 | -

Subsystem: Benzoate degradation